Reactions with no subsystem in Saccharomyces cerevisiae S288C (part 61 of 128)
Subsystem of modelSCE_Humantransferin (edkerk/pcSecYeastSpecies), a genome-scale metabolic model of Saccharomyces cerevisiae S288C. It holds 21260 reactions and 874 genes.

- CTP + H+ + phosphatidate (1-18:0, 2-16:1) -> diphosphate + CDP-diacylglycerol (1-18:0, 2-16:1) in the mitochondrial membrane. CDP-diacylglycerol synthase (1-18:0, 2-16:1), mitochondrial membrane, encoded by CDS1.
- diphosphate + CDP-diacylglycerol (1-18:0, 2-16:1) -> CTP + H+ + phosphatidate (1-18:0, 2-16:1) in the mitochondrial membrane. CDP-diacylglycerol synthase (1-18:0, 2-16:1), mitochondrial membrane, encoded by CDS1.
- CTP + H+ + phosphatidate (1-18:1, 2-16:1) -> diphosphate + CDP-diacylglycerol (1-18:1, 2-16:1) in the mitochondrial membrane. CDP-diacylglycerol synthase (1-18:1, 2-16:1), mitochondrial membrane, encoded by CDS1.
- diphosphate + CDP-diacylglycerol (1-18:1, 2-16:1) -> CTP + H+ + phosphatidate (1-18:1, 2-16:1) in the mitochondrial membrane. CDP-diacylglycerol synthase (1-18:1, 2-16:1), mitochondrial membrane, encoded by CDS1.
- CTP + H+ + phosphatidate (1-16:0, 2-18:1) -> diphosphate + CDP-diacylglycerol (1-16:0, 2-18:1) in the mitochondrial membrane. CDP-diacylglycerol synthase (1-16:0, 2-18:1), mitochondrial membrane, encoded by CDS1.
- diphosphate + CDP-diacylglycerol (1-16:0, 2-18:1) -> CTP + H+ + phosphatidate (1-16:0, 2-18:1) in the mitochondrial membrane. CDP-diacylglycerol synthase (1-16:0, 2-18:1), mitochondrial membrane, encoded by CDS1.
- CTP + H+ + phosphatidate (1-16:1, 2-18:1) -> diphosphate + CDP-diacylglycerol (1-16:1, 2-18:1) in the mitochondrial membrane. CDP-diacylglycerol synthase (1-16:1, 2-18:1), mitochondrial membrane, encoded by CDS1.
- diphosphate + CDP-diacylglycerol (1-16:1, 2-18:1) -> CTP + H+ + phosphatidate (1-16:1, 2-18:1) in the mitochondrial membrane. CDP-diacylglycerol synthase (1-16:1, 2-18:1), mitochondrial membrane, encoded by CDS1.
- CDP-diacylglycerol (1-16:1, 2-18:1) + glycerol 3-phosphate -> H+ + CMP + 3-(3-sn-phosphatidyl)-sn-glycerol 1-phosphate (1-16:1, 2-18:1) in the mitochondrial membrane. phosphatidylglycerolphosphate synthase (1-16:1, 2-18:1), mitochondrial membrane, encoded by PGS1.
- 3-(3-sn-phosphatidyl)-sn-glycerol 1-phosphate (1-16:1, 2-18:1) + H2O -> phosphate + phosphatidylglycerol (1-16:1, 2-18:1) in the mitochondrial membrane. PGP phosphatase (1-16:1, 2-18:1), mitochondrial membrane, encoded by GEP4.
- CDP-diacylglycerol (1-16:0, 2-16:1) + phosphatidylglycerol (1-16:1, 2-18:1) -> H+ + CMP + cardiolipin (1-16:0, 2-16:1, 3-16:1, 4-18:1) in the mitochondrial membrane. CL synthase (1-16:0, 2-16:1, 3-16:1, 4-18:1), mitochondrial membrane, encoded by CRD1.
- H2O + cardiolipin (1-16:0, 2-16:1, 3-16:1, 4-18:1) -> H+ + palmitate + monolysocardiolipin (2-16:1, 3-16:1, 4-18:1) in the mitochondrial membrane. CL (1-16:0, 2-16:1, 3-16:1, 4-18:1) phospholipase (1-position), mitochondrial membrane, encoded by CLD1.
- monolysocardiolipin (2-16:1, 3-16:1, 4-18:1) + phosphatidylcholine (1-16:0, 2-16:1) -> cardiolipin (1-16:1, 2-16:1, 3-16:1, 4-18:1) + 1-acylglycerophosphocholine (16:0) in the mitochondrial membrane. MLCL (2-16:1, 3-16:1, 4-18:1):PC (1-16:0, 2-16:1) acyltransferase, mitochondrial membrane, encoded by TAZ1.
- cardiolipin (1-16:1, 2-16:1, 3-16:1, 4-18:1) + 1-acylglycerophosphocholine (16:0) -> monolysocardiolipin (2-16:1, 3-16:1, 4-18:1) + phosphatidylcholine (1-16:0, 2-16:1) in the mitochondrial membrane. MLCL (2-16:1, 3-16:1, 4-18:1):PC (1-16:0, 2-16:1) acyltransferase, mitochondrial membrane, encoded by TAZ1.
- monolysocardiolipin (2-16:1, 3-16:1, 4-18:1) + phosphatidylcholine (1-16:1, 2-16:1) -> cardiolipin (1-16:1, 2-16:1, 3-16:1, 4-18:1) + 1-acylglycerophosphocholine (16:1) in the mitochondrial membrane. MLCL (2-16:1, 3-16:1, 4-18:1):PC (1-16:1, 2-16:1) acyltransferase, mitochondrial membrane, encoded by TAZ1.
- cardiolipin (1-16:1, 2-16:1, 3-16:1, 4-18:1) + 1-acylglycerophosphocholine (16:1) -> monolysocardiolipin (2-16:1, 3-16:1, 4-18:1) + phosphatidylcholine (1-16:1, 2-16:1) in the mitochondrial membrane. MLCL (2-16:1, 3-16:1, 4-18:1):PC (1-16:1, 2-16:1) acyltransferase, mitochondrial membrane, encoded by TAZ1.
- monolysocardiolipin (2-16:1, 3-16:1, 4-18:1) + phosphatidylcholine (1-18:0, 2-16:1) -> cardiolipin (1-16:1, 2-16:1, 3-16:1, 4-18:1) + 1-acylglycerophosphocholine (18:0) in the mitochondrial membrane. MLCL (2-16:1, 3-16:1, 4-18:1):PC (1-18:0, 2-16:1) acyltransferase, mitochondrial membrane, encoded by TAZ1.
- cardiolipin (1-16:1, 2-16:1, 3-16:1, 4-18:1) + 1-acylglycerophosphocholine (18:0) -> monolysocardiolipin (2-16:1, 3-16:1, 4-18:1) + phosphatidylcholine (1-18:0, 2-16:1) in the mitochondrial membrane. MLCL (2-16:1, 3-16:1, 4-18:1):PC (1-18:0, 2-16:1) acyltransferase, mitochondrial membrane, encoded by TAZ1.
- monolysocardiolipin (2-16:1, 3-16:1, 4-18:1) + phosphatidylcholine (1-18:1, 2-16:1) -> cardiolipin (1-16:1, 2-16:1, 3-16:1, 4-18:1) + 1-acylglycerophosphocholine (18:1) in the mitochondrial membrane. MLCL (2-16:1, 3-16:1, 4-18:1):PC (1-18:1, 2-16:1) acyltransferase, mitochondrial membrane, encoded by TAZ1.
- cardiolipin (1-16:1, 2-16:1, 3-16:1, 4-18:1) + 1-acylglycerophosphocholine (18:1) -> monolysocardiolipin (2-16:1, 3-16:1, 4-18:1) + phosphatidylcholine (1-18:1, 2-16:1) in the mitochondrial membrane. MLCL (2-16:1, 3-16:1, 4-18:1):PC (1-18:1, 2-16:1) acyltransferase, mitochondrial membrane, encoded by TAZ1.
- monolysocardiolipin (2-16:1, 3-16:1, 4-18:1) + phosphatidylcholine (1-16:0, 2-18:1) -> cardiolipin (1-18:1, 2-16:1, 3-16:1, 4-18:1) + 1-acylglycerophosphocholine (16:0) in the mitochondrial membrane. MLCL (2-16:1, 3-16:1, 4-18:1):PC (1-16:0, 2-18:1) acyltransferase, mitochondrial membrane, encoded by TAZ1.
- cardiolipin (1-18:1, 2-16:1, 3-16:1, 4-18:1) + 1-acylglycerophosphocholine (16:0) -> monolysocardiolipin (2-16:1, 3-16:1, 4-18:1) + phosphatidylcholine (1-16:0, 2-18:1) in the mitochondrial membrane. MLCL (2-16:1, 3-16:1, 4-18:1):PC (1-16:0, 2-18:1) acyltransferase, mitochondrial membrane, encoded by TAZ1.
- monolysocardiolipin (2-16:1, 3-16:1, 4-18:1) + phosphatidylcholine (1-16:1, 2-18:1) -> cardiolipin (1-18:1, 2-16:1, 3-16:1, 4-18:1) + 1-acylglycerophosphocholine (16:1) in the mitochondrial membrane. MLCL (2-16:1, 3-16:1, 4-18:1):PC (1-16:1, 2-18:1) acyltransferase, mitochondrial membrane, encoded by TAZ1.
- cardiolipin (1-18:1, 2-16:1, 3-16:1, 4-18:1) + 1-acylglycerophosphocholine (16:1) -> monolysocardiolipin (2-16:1, 3-16:1, 4-18:1) + phosphatidylcholine (1-16:1, 2-18:1) in the mitochondrial membrane. MLCL (2-16:1, 3-16:1, 4-18:1):PC (1-16:1, 2-18:1) acyltransferase, mitochondrial membrane, encoded by TAZ1.
- monolysocardiolipin (2-16:1, 3-16:1, 4-18:1) + phosphatidylcholine (1-18:0, 2-18:1) -> cardiolipin (1-18:1, 2-16:1, 3-16:1, 4-18:1) + 1-acylglycerophosphocholine (18:0) in the mitochondrial membrane. MLCL (2-16:1, 3-16:1, 4-18:1):PC (1-18:0, 2-18:1) acyltransferase, mitochondrial membrane, encoded by TAZ1.
- cardiolipin (1-18:1, 2-16:1, 3-16:1, 4-18:1) + 1-acylglycerophosphocholine (18:0) -> monolysocardiolipin (2-16:1, 3-16:1, 4-18:1) + phosphatidylcholine (1-18:0, 2-18:1) in the mitochondrial membrane. MLCL (2-16:1, 3-16:1, 4-18:1):PC (1-18:0, 2-18:1) acyltransferase, mitochondrial membrane, encoded by TAZ1.
- monolysocardiolipin (2-16:1, 3-16:1, 4-18:1) + phosphatidylcholine (1-18:1, 2-18:1) -> cardiolipin (1-18:1, 2-16:1, 3-16:1, 4-18:1) + 1-acylglycerophosphocholine (18:1) in the mitochondrial membrane. MLCL (2-16:1, 3-16:1, 4-18:1):PC (1-18:1, 2-18:1) acyltransferase, mitochondrial membrane, encoded by TAZ1.
- cardiolipin (1-18:1, 2-16:1, 3-16:1, 4-18:1) + 1-acylglycerophosphocholine (18:1) -> monolysocardiolipin (2-16:1, 3-16:1, 4-18:1) + phosphatidylcholine (1-18:1, 2-18:1) in the mitochondrial membrane. MLCL (2-16:1, 3-16:1, 4-18:1):PC (1-18:1, 2-18:1) acyltransferase, mitochondrial membrane, encoded by TAZ1.
- monolysocardiolipin (2-16:1, 3-16:0, 4-16:1) + phosphatidylcholine (1-18:1, 2-18:1) -> cardiolipin (1-18:1, 2-16:1, 3-16:0, 4-16:1) + 1-acylglycerophosphocholine (18:1) in the mitochondrial membrane. MLCL (2-16:1, 3-16:0, 4-16:1):PC (1-18:1, 2-18:1) acyltransferase, mitochondrial membrane, encoded by TAZ1.
- H2O + cardiolipin (1-18:1, 2-16:1, 3-16:0, 4-16:1) -> H+ + palmitate + monolysocardiolipin (1-18:1, 2-16:1, 4-16:1) in the mitochondrial membrane. CL (1-18:1, 2-16:1, 3-16:0, 4-16:1) phospholipase (3-position), mitochondrial membrane, encoded by CLD1.
- monolysocardiolipin (1-18:1, 2-16:1, 4-16:1) + phosphatidylcholine (1-16:0, 2-16:1) -> cardiolipin (1-18:1, 2-16:1, 3-16:1, 4-16:1) + 1-acylglycerophosphocholine (16:0) in the mitochondrial membrane. MLCL (1-18:1, 2-16:1, 4-16:1):PC (1-16:0, 2-16:1) acyltransferase, mitochondrial membrane, encoded by TAZ1.
- cardiolipin (1-18:1, 2-16:1, 3-16:1, 4-16:1) + 1-acylglycerophosphocholine (16:0) -> monolysocardiolipin (2-16:1, 3-16:1, 4-16:1) + phosphatidylcholine (1-16:0, 2-18:1) in the mitochondrial membrane. MLCL (2-16:1, 3-16:1, 4-16:1):PC (1-16:0, 2-18:1) acyltransferase, mitochondrial membrane, encoded by TAZ1.
- monolysocardiolipin (2-16:1, 3-16:1, 4-16:1) + phosphatidylcholine (1-16:0, 2-16:1) -> cardiolipin (1-16:1, 2-16:1, 3-16:1, 4-16:1) + 1-acylglycerophosphocholine (16:0) in the mitochondrial membrane. MLCL (2-16:1, 3-16:1, 4-16:1):PC (1-16:0, 2-16:1) acyltransferase, mitochondrial membrane, encoded by TAZ1.
- cardiolipin (1-16:1, 2-16:1, 3-16:1, 4-16:1) + 1-acylglycerophosphocholine (16:0) -> monolysocardiolipin (2-16:1, 3-16:1, 4-16:1) + phosphatidylcholine (1-16:0, 2-16:1) in the mitochondrial membrane. MLCL (2-16:1, 3-16:1, 4-16:1):PC (1-16:0, 2-16:1) acyltransferase, mitochondrial membrane, encoded by TAZ1.
- monolysocardiolipin (2-16:1, 3-16:1, 4-16:1) + phosphatidylcholine (1-16:1, 2-16:1) -> cardiolipin (1-16:1, 2-16:1, 3-16:1, 4-16:1) + 1-acylglycerophosphocholine (16:1) in the mitochondrial membrane. MLCL (2-16:1, 3-16:1, 4-16:1):PC (1-16:1, 2-16:1) acyltransferase, mitochondrial membrane, encoded by TAZ1.
- cardiolipin (1-16:1, 2-16:1, 3-16:1, 4-16:1) + 1-acylglycerophosphocholine (16:1) -> monolysocardiolipin (2-16:1, 3-16:1, 4-16:1) + phosphatidylcholine (1-16:1, 2-16:1) in the mitochondrial membrane. MLCL (2-16:1, 3-16:1, 4-16:1):PC (1-16:1, 2-16:1) acyltransferase, mitochondrial membrane, encoded by TAZ1.
- monolysocardiolipin (2-16:1, 3-16:1, 4-16:1) + phosphatidylcholine (1-18:0, 2-16:1) -> cardiolipin (1-16:1, 2-16:1, 3-16:1, 4-16:1) + 1-acylglycerophosphocholine (18:0) in the mitochondrial membrane. MLCL (2-16:1, 3-16:1, 4-16:1):PC (1-18:0, 2-16:1) acyltransferase, mitochondrial membrane, encoded by TAZ1.
- cardiolipin (1-16:1, 2-16:1, 3-16:1, 4-16:1) + 1-acylglycerophosphocholine (18:0) -> monolysocardiolipin (2-16:1, 3-16:1, 4-16:1) + phosphatidylcholine (1-18:0, 2-16:1) in the mitochondrial membrane. MLCL (2-16:1, 3-16:1, 4-16:1):PC (1-18:0, 2-16:1) acyltransferase, mitochondrial membrane, encoded by TAZ1.
- monolysocardiolipin (2-16:1, 3-16:1, 4-16:1) + phosphatidylcholine (1-18:1, 2-16:1) -> cardiolipin (1-16:1, 2-16:1, 3-16:1, 4-16:1) + 1-acylglycerophosphocholine (18:1) in the mitochondrial membrane. MLCL (2-16:1, 3-16:1, 4-16:1):PC (1-18:1, 2-16:1) acyltransferase, mitochondrial membrane, encoded by TAZ1.
- cardiolipin (1-16:1, 2-16:1, 3-16:1, 4-16:1) + 1-acylglycerophosphocholine (18:1) -> monolysocardiolipin (2-16:1, 3-16:1, 4-16:1) + phosphatidylcholine (1-18:1, 2-16:1) in the mitochondrial membrane. MLCL (2-16:1, 3-16:1, 4-16:1):PC (1-18:1, 2-16:1) acyltransferase, mitochondrial membrane, encoded by TAZ1.
- monolysocardiolipin (2-16:1, 3-16:1, 4-16:1) + phosphatidylcholine (1-16:0, 2-18:1) -> cardiolipin (1-18:1, 2-16:1, 3-16:1, 4-16:1) + 1-acylglycerophosphocholine (16:0) in the mitochondrial membrane. MLCL (2-16:1, 3-16:1, 4-16:1):PC (1-16:0, 2-18:1) acyltransferase, mitochondrial membrane, encoded by TAZ1.
- cardiolipin (1-18:1, 2-16:1, 3-16:1, 4-16:1) + 1-acylglycerophosphocholine (16:1) -> monolysocardiolipin (2-16:1, 3-16:1, 4-16:1) + phosphatidylcholine (1-16:1, 2-18:1) in the mitochondrial membrane. MLCL (2-16:1, 3-16:1, 4-16:1):PC (1-16:1, 2-18:1) acyltransferase, mitochondrial membrane, encoded by TAZ1.
- monolysocardiolipin (2-16:1, 3-16:1, 4-16:1) + phosphatidylcholine (1-16:1, 2-18:1) -> cardiolipin (1-18:1, 2-16:1, 3-16:1, 4-16:1) + 1-acylglycerophosphocholine (16:1) in the mitochondrial membrane. MLCL (2-16:1, 3-16:1, 4-16:1):PC (1-16:1, 2-18:1) acyltransferase, mitochondrial membrane, encoded by TAZ1.
- cardiolipin (1-18:1, 2-16:1, 3-16:1, 4-16:1) + 1-acylglycerophosphocholine (18:0) -> monolysocardiolipin (2-16:1, 3-16:1, 4-16:1) + phosphatidylcholine (1-18:0, 2-18:1) in the mitochondrial membrane. MLCL (2-16:1, 3-16:1, 4-16:1):PC (1-18:0, 2-18:1) acyltransferase, mitochondrial membrane, encoded by TAZ1.
- monolysocardiolipin (2-16:1, 3-16:1, 4-16:1) + phosphatidylcholine (1-18:0, 2-18:1) -> cardiolipin (1-18:1, 2-16:1, 3-16:1, 4-16:1) + 1-acylglycerophosphocholine (18:0) in the mitochondrial membrane. MLCL (2-16:1, 3-16:1, 4-16:1):PC (1-18:0, 2-18:1) acyltransferase, mitochondrial membrane, encoded by TAZ1.
- cardiolipin (1-18:1, 2-16:1, 3-16:1, 4-16:1) + 1-acylglycerophosphocholine (18:1) -> monolysocardiolipin (2-16:1, 3-16:1, 4-16:1) + phosphatidylcholine (1-18:1, 2-18:1) in the mitochondrial membrane. MLCL (2-16:1, 3-16:1, 4-16:1):PC (1-18:1, 2-18:1) acyltransferase, mitochondrial membrane, encoded by TAZ1.
- monolysocardiolipin (2-16:1, 3-16:1, 4-16:1) + phosphatidylcholine (1-18:1, 2-18:1) -> cardiolipin (1-18:1, 2-16:1, 3-16:1, 4-16:1) + 1-acylglycerophosphocholine (18:1) in the mitochondrial membrane. MLCL (2-16:1, 3-16:1, 4-16:1):PC (1-18:1, 2-18:1) acyltransferase, mitochondrial membrane, encoded by TAZ1.
- cardiolipin (1-18:1, 2-16:1, 3-16:1, 4-16:1) + 1-acylglycerophosphocholine (16:0) -> monolysocardiolipin (1-18:1, 2-16:1, 4-16:1) + phosphatidylcholine (1-16:0, 2-16:1) in the mitochondrial membrane. MLCL (1-18:1, 2-16:1, 4-16:1):PC (1-16:0, 2-16:1) acyltransferase, mitochondrial membrane, encoded by TAZ1.
- monolysocardiolipin (1-18:1, 2-16:1, 4-16:1) + phosphatidylcholine (1-16:1, 2-16:1) -> cardiolipin (1-18:1, 2-16:1, 3-16:1, 4-16:1) + 1-acylglycerophosphocholine (16:1) in the mitochondrial membrane. MLCL (1-18:1, 2-16:1, 4-16:1):PC (1-16:1, 2-16:1) acyltransferase, mitochondrial membrane, encoded by TAZ1.
- cardiolipin (1-18:1, 2-16:1, 3-16:1, 4-16:1) + 1-acylglycerophosphocholine (16:1) -> monolysocardiolipin (1-18:1, 2-16:1, 4-16:1) + phosphatidylcholine (1-16:1, 2-16:1) in the mitochondrial membrane. MLCL (1-18:1, 2-16:1, 4-16:1):PC (1-16:1, 2-16:1) acyltransferase, mitochondrial membrane, encoded by TAZ1.
- monolysocardiolipin (1-18:1, 2-16:1, 4-16:1) + phosphatidylcholine (1-18:0, 2-16:1) -> cardiolipin (1-18:1, 2-16:1, 3-16:1, 4-16:1) + 1-acylglycerophosphocholine (18:0) in the mitochondrial membrane. MLCL (1-18:1, 2-16:1, 4-16:1):PC (1-18:0, 2-16:1) acyltransferase, mitochondrial membrane, encoded by TAZ1.
- cardiolipin (1-18:1, 2-16:1, 3-16:1, 4-16:1) + 1-acylglycerophosphocholine (18:0) -> monolysocardiolipin (1-18:1, 2-16:1, 4-16:1) + phosphatidylcholine (1-18:0, 2-16:1) in the mitochondrial membrane. MLCL (1-18:1, 2-16:1, 4-16:1):PC (1-18:0, 2-16:1) acyltransferase, mitochondrial membrane, encoded by TAZ1.
- monolysocardiolipin (1-18:1, 2-16:1, 4-16:1) + phosphatidylcholine (1-18:1, 2-16:1) -> cardiolipin (1-18:1, 2-16:1, 3-16:1, 4-16:1) + 1-acylglycerophosphocholine (18:1) in the mitochondrial membrane. MLCL (1-18:1, 2-16:1, 4-16:1):PC (1-18:1, 2-16:1) acyltransferase, mitochondrial membrane, encoded by TAZ1.
- cardiolipin (1-18:1, 2-16:1, 3-16:1, 4-16:1) + 1-acylglycerophosphocholine (18:1) -> monolysocardiolipin (1-18:1, 2-16:1, 4-16:1) + phosphatidylcholine (1-18:1, 2-16:1) in the mitochondrial membrane. MLCL (1-18:1, 2-16:1, 4-16:1):PC (1-18:1, 2-16:1) acyltransferase, mitochondrial membrane, encoded by TAZ1.
- monolysocardiolipin (1-18:1, 2-16:1, 4-16:1) + phosphatidylcholine (1-16:0, 2-18:1) -> cardiolipin (1-18:1, 2-16:1, 3-18:1, 4-16:1) + 1-acylglycerophosphocholine (16:0) in the mitochondrial membrane. MLCL (1-18:1, 2-16:1, 4-16:1):PC (1-16:0, 2-18:1) acyltransferase, mitochondrial membrane, encoded by TAZ1.
- cardiolipin (1-18:1, 2-16:1, 3-18:1, 4-16:1) + 1-acylglycerophosphocholine (16:0) -> monolysocardiolipin (2-16:1, 3-18:1, 4-16:1) + phosphatidylcholine (1-16:0, 2-18:1) in the mitochondrial membrane. MLCL (2-16:1, 3-18:1, 4-16:1):PC (1-16:0, 2-18:1) acyltransferase, mitochondrial membrane, encoded by TAZ1.
- monolysocardiolipin (2-16:1, 3-18:1, 4-16:1) + phosphatidylcholine (1-16:0, 2-16:1) -> cardiolipin (1-16:1, 2-16:1, 3-18:1, 4-16:1) + 1-acylglycerophosphocholine (16:0) in the mitochondrial membrane. MLCL (2-16:1, 3-18:1, 4-16:1):PC (1-16:0, 2-16:1) acyltransferase, mitochondrial membrane, encoded by TAZ1.
- cardiolipin (1-16:1, 2-16:1, 3-18:1, 4-16:1) + 1-acylglycerophosphocholine (16:0) -> monolysocardiolipin (2-16:1, 3-18:1, 4-16:1) + phosphatidylcholine (1-16:0, 2-16:1) in the mitochondrial membrane. MLCL (2-16:1, 3-18:1, 4-16:1):PC (1-16:0, 2-16:1) acyltransferase, mitochondrial membrane, encoded by TAZ1.
- monolysocardiolipin (2-16:1, 3-18:1, 4-16:1) + phosphatidylcholine (1-16:1, 2-16:1) -> cardiolipin (1-16:1, 2-16:1, 3-18:1, 4-16:1) + 1-acylglycerophosphocholine (16:1) in the mitochondrial membrane. MLCL (2-16:1, 3-18:1, 4-16:1):PC (1-16:1, 2-16:1) acyltransferase, mitochondrial membrane, encoded by TAZ1.
- cardiolipin (1-16:1, 2-16:1, 3-18:1, 4-16:1) + 1-acylglycerophosphocholine (16:1) -> monolysocardiolipin (2-16:1, 3-18:1, 4-16:1) + phosphatidylcholine (1-16:1, 2-16:1) in the mitochondrial membrane. MLCL (2-16:1, 3-18:1, 4-16:1):PC (1-16:1, 2-16:1) acyltransferase, mitochondrial membrane, encoded by TAZ1.
- monolysocardiolipin (2-16:1, 3-18:1, 4-16:1) + phosphatidylcholine (1-18:0, 2-16:1) -> cardiolipin (1-16:1, 2-16:1, 3-18:1, 4-16:1) + 1-acylglycerophosphocholine (18:0) in the mitochondrial membrane. MLCL (2-16:1, 3-18:1, 4-16:1):PC (1-18:0, 2-16:1) acyltransferase, mitochondrial membrane, encoded by TAZ1.
- cardiolipin (1-16:1, 2-16:1, 3-18:1, 4-16:1) + 1-acylglycerophosphocholine (18:0) -> monolysocardiolipin (2-16:1, 3-18:1, 4-16:1) + phosphatidylcholine (1-18:0, 2-16:1) in the mitochondrial membrane. MLCL (2-16:1, 3-18:1, 4-16:1):PC (1-18:0, 2-16:1) acyltransferase, mitochondrial membrane, encoded by TAZ1.
- monolysocardiolipin (2-16:1, 3-18:1, 4-16:1) + phosphatidylcholine (1-18:1, 2-16:1) -> cardiolipin (1-16:1, 2-16:1, 3-18:1, 4-16:1) + 1-acylglycerophosphocholine (18:1) in the mitochondrial membrane. MLCL (2-16:1, 3-18:1, 4-16:1):PC (1-18:1, 2-16:1) acyltransferase, mitochondrial membrane, encoded by TAZ1.
- cardiolipin (1-16:1, 2-16:1, 3-18:1, 4-16:1) + 1-acylglycerophosphocholine (18:1) -> monolysocardiolipin (2-16:1, 3-18:1, 4-16:1) + phosphatidylcholine (1-18:1, 2-16:1) in the mitochondrial membrane. MLCL (2-16:1, 3-18:1, 4-16:1):PC (1-18:1, 2-16:1) acyltransferase, mitochondrial membrane, encoded by TAZ1.
- monolysocardiolipin (2-16:1, 3-18:1, 4-16:1) + phosphatidylcholine (1-16:0, 2-18:1) -> cardiolipin (1-18:1, 2-16:1, 3-18:1, 4-16:1) + 1-acylglycerophosphocholine (16:0) in the mitochondrial membrane. MLCL (2-16:1, 3-18:1, 4-16:1):PC (1-16:0, 2-18:1) acyltransferase, mitochondrial membrane, encoded by TAZ1.
- cardiolipin (1-18:1, 2-16:1, 3-18:1, 4-16:1) + 1-acylglycerophosphocholine (16:1) -> monolysocardiolipin (2-16:1, 3-18:1, 4-16:1) + phosphatidylcholine (1-16:1, 2-18:1) in the mitochondrial membrane. MLCL (2-16:1, 3-18:1, 4-16:1):PC (1-16:1, 2-18:1) acyltransferase, mitochondrial membrane, encoded by TAZ1.
- monolysocardiolipin (2-16:1, 3-18:1, 4-16:1) + phosphatidylcholine (1-16:1, 2-18:1) -> cardiolipin (1-18:1, 2-16:1, 3-18:1, 4-16:1) + 1-acylglycerophosphocholine (16:1) in the mitochondrial membrane. MLCL (2-16:1, 3-18:1, 4-16:1):PC (1-16:1, 2-18:1) acyltransferase, mitochondrial membrane, encoded by TAZ1.
- cardiolipin (1-18:1, 2-16:1, 3-18:1, 4-16:1) + 1-acylglycerophosphocholine (18:0) -> monolysocardiolipin (2-16:1, 3-18:1, 4-16:1) + phosphatidylcholine (1-18:0, 2-18:1) in the mitochondrial membrane. MLCL (2-16:1, 3-18:1, 4-16:1):PC (1-18:0, 2-18:1) acyltransferase, mitochondrial membrane, encoded by TAZ1.
- monolysocardiolipin (2-16:1, 3-18:1, 4-16:1) + phosphatidylcholine (1-18:0, 2-18:1) -> cardiolipin (1-18:1, 2-16:1, 3-18:1, 4-16:1) + 1-acylglycerophosphocholine (18:0) in the mitochondrial membrane. MLCL (2-16:1, 3-18:1, 4-16:1):PC (1-18:0, 2-18:1) acyltransferase, mitochondrial membrane, encoded by TAZ1.
- cardiolipin (1-18:1, 2-16:1, 3-18:1, 4-16:1) + 1-acylglycerophosphocholine (18:1) -> monolysocardiolipin (2-16:1, 3-18:1, 4-16:1) + phosphatidylcholine (1-18:1, 2-18:1) in the mitochondrial membrane. MLCL (2-16:1, 3-18:1, 4-16:1):PC (1-18:1, 2-18:1) acyltransferase, mitochondrial membrane, encoded by TAZ1.
- monolysocardiolipin (2-16:1, 3-18:1, 4-16:1) + phosphatidylcholine (1-18:1, 2-18:1) -> cardiolipin (1-18:1, 2-16:1, 3-18:1, 4-16:1) + 1-acylglycerophosphocholine (18:1) in the mitochondrial membrane. MLCL (2-16:1, 3-18:1, 4-16:1):PC (1-18:1, 2-18:1) acyltransferase, mitochondrial membrane, encoded by TAZ1.
- cardiolipin (1-18:1, 2-16:1, 3-18:1, 4-16:1) + 1-acylglycerophosphocholine (16:0) -> monolysocardiolipin (1-18:1, 2-16:1, 4-16:1) + phosphatidylcholine (1-16:0, 2-18:1) in the mitochondrial membrane. MLCL (1-18:1, 2-16:1, 4-16:1):PC (1-16:0, 2-18:1) acyltransferase, mitochondrial membrane, encoded by TAZ1.
- monolysocardiolipin (1-18:1, 2-16:1, 4-16:1) + phosphatidylcholine (1-16:1, 2-18:1) -> cardiolipin (1-18:1, 2-16:1, 3-18:1, 4-16:1) + 1-acylglycerophosphocholine (16:1) in the mitochondrial membrane. MLCL (1-18:1, 2-16:1, 4-16:1):PC (1-16:1, 2-18:1) acyltransferase, mitochondrial membrane, encoded by TAZ1.
- cardiolipin (1-18:1, 2-16:1, 3-18:1, 4-16:1) + 1-acylglycerophosphocholine (16:1) -> monolysocardiolipin (1-18:1, 2-16:1, 4-16:1) + phosphatidylcholine (1-16:1, 2-18:1) in the mitochondrial membrane. MLCL (1-18:1, 2-16:1, 4-16:1):PC (1-16:1, 2-18:1) acyltransferase, mitochondrial membrane, encoded by TAZ1.
- monolysocardiolipin (1-18:1, 2-16:1, 4-16:1) + phosphatidylcholine (1-18:0, 2-18:1) -> cardiolipin (1-18:1, 2-16:1, 3-18:1, 4-16:1) + 1-acylglycerophosphocholine (18:0) in the mitochondrial membrane. MLCL (1-18:1, 2-16:1, 4-16:1):PC (1-18:0, 2-18:1) acyltransferase, mitochondrial membrane, encoded by TAZ1.
- cardiolipin (1-18:1, 2-16:1, 3-18:1, 4-16:1) + 1-acylglycerophosphocholine (18:0) -> monolysocardiolipin (1-18:1, 2-16:1, 4-16:1) + phosphatidylcholine (1-18:0, 2-18:1) in the mitochondrial membrane. MLCL (1-18:1, 2-16:1, 4-16:1):PC (1-18:0, 2-18:1) acyltransferase, mitochondrial membrane, encoded by TAZ1.
- monolysocardiolipin (1-18:1, 2-16:1, 4-16:1) + phosphatidylcholine (1-18:1, 2-18:1) -> cardiolipin (1-18:1, 2-16:1, 3-18:1, 4-16:1) + 1-acylglycerophosphocholine (18:1) in the mitochondrial membrane. MLCL (1-18:1, 2-16:1, 4-16:1):PC (1-18:1, 2-18:1) acyltransferase, mitochondrial membrane, encoded by TAZ1.
- cardiolipin (1-18:1, 2-16:1, 3-18:1, 4-16:1) + 1-acylglycerophosphocholine (18:1) -> monolysocardiolipin (1-18:1, 2-16:1, 4-16:1) + phosphatidylcholine (1-18:1, 2-18:1) in the mitochondrial membrane. MLCL (1-18:1, 2-16:1, 4-16:1):PC (1-18:1, 2-18:1) acyltransferase, mitochondrial membrane, encoded by TAZ1.
- monolysocardiolipin (2-16:1, 3-18:0, 4-16:1) + phosphatidylcholine (1-18:1, 2-18:1) -> cardiolipin (1-18:1, 2-16:1, 3-18:0, 4-16:1) + 1-acylglycerophosphocholine (18:1) in the mitochondrial membrane. MLCL (2-16:1, 3-18:0, 4-16:1):PC (1-18:1, 2-18:1) acyltransferase, mitochondrial membrane, encoded by TAZ1.
- H2O + cardiolipin (1-18:1, 2-16:1, 3-18:0, 4-16:1) -> H+ + stearate + monolysocardiolipin (1-18:1, 2-16:1, 4-16:1) in the mitochondrial membrane. CL (1-18:1, 2-16:1, 3-18:0, 4-16:1) phospholipase (3-position), mitochondrial membrane, encoded by CLD1.
- cardiolipin (1-18:1, 2-16:1, 3-18:0, 4-16:1) + 1-acylglycerophosphocholine (16:0) -> monolysocardiolipin (2-16:1, 3-18:0, 4-16:1) + phosphatidylcholine (1-16:0, 2-18:1) in the mitochondrial membrane. MLCL (2-16:1, 3-18:0, 4-16:1):PC (1-16:0, 2-18:1) acyltransferase, mitochondrial membrane, encoded by TAZ1.
- monolysocardiolipin (2-16:1, 3-18:0, 4-16:1) + phosphatidylcholine (1-16:0, 2-16:1) -> cardiolipin (1-16:1, 2-16:1, 3-18:0, 4-16:1) + 1-acylglycerophosphocholine (16:0) in the mitochondrial membrane. MLCL (2-16:1, 3-18:0, 4-16:1):PC (1-16:0, 2-16:1) acyltransferase, mitochondrial membrane, encoded by TAZ1.
- H2O + cardiolipin (1-16:1, 2-16:1, 3-18:0, 4-16:1) -> H+ + stearate + monolysocardiolipin (1-16:1, 2-16:1, 4-16:1) in the mitochondrial membrane. CL (1-16:1, 2-16:1, 3-18:0, 4-16:1) phospholipase (3-position), mitochondrial membrane, encoded by CLD1.
- monolysocardiolipin (1-16:1, 2-16:1, 4-16:1) + phosphatidylcholine (1-16:0, 2-16:1) -> cardiolipin (1-16:1, 2-16:1, 3-16:1, 4-16:1) + 1-acylglycerophosphocholine (16:0) in the mitochondrial membrane. MLCL (1-16:1, 2-16:1, 4-16:1):PC (1-16:0, 2-16:1) acyltransferase, mitochondrial membrane, encoded by TAZ1.
- cardiolipin (1-16:1, 2-16:1, 3-16:1, 4-16:1) + 1-acylglycerophosphocholine (16:0) -> monolysocardiolipin (1-16:1, 2-16:1, 4-16:1) + phosphatidylcholine (1-16:0, 2-16:1) in the mitochondrial membrane. MLCL (1-16:1, 2-16:1, 4-16:1):PC (1-16:0, 2-16:1) acyltransferase, mitochondrial membrane, encoded by TAZ1.
- monolysocardiolipin (1-16:1, 2-16:1, 4-16:1) + phosphatidylcholine (1-16:1, 2-16:1) -> cardiolipin (1-16:1, 2-16:1, 3-16:1, 4-16:1) + 1-acylglycerophosphocholine (16:1) in the mitochondrial membrane. MLCL (1-16:1, 2-16:1, 4-16:1):PC (1-16:1, 2-16:1) acyltransferase, mitochondrial membrane, encoded by TAZ1.
- cardiolipin (1-16:1, 2-16:1, 3-16:1, 4-16:1) + 1-acylglycerophosphocholine (16:1) -> monolysocardiolipin (1-16:1, 2-16:1, 4-16:1) + phosphatidylcholine (1-16:1, 2-16:1) in the mitochondrial membrane. MLCL (1-16:1, 2-16:1, 4-16:1):PC (1-16:1, 2-16:1) acyltransferase, mitochondrial membrane, encoded by TAZ1.
- monolysocardiolipin (1-16:1, 2-16:1, 4-16:1) + phosphatidylcholine (1-18:0, 2-16:1) -> cardiolipin (1-16:1, 2-16:1, 3-16:1, 4-16:1) + 1-acylglycerophosphocholine (18:0) in the mitochondrial membrane. MLCL (1-16:1, 2-16:1, 4-16:1):PC (1-18:0, 2-16:1) acyltransferase, mitochondrial membrane, encoded by TAZ1.
- cardiolipin (1-16:1, 2-16:1, 3-16:1, 4-16:1) + 1-acylglycerophosphocholine (18:0) -> monolysocardiolipin (1-16:1, 2-16:1, 4-16:1) + phosphatidylcholine (1-18:0, 2-16:1) in the mitochondrial membrane. MLCL (1-16:1, 2-16:1, 4-16:1):PC (1-18:0, 2-16:1) acyltransferase, mitochondrial membrane, encoded by TAZ1.
- monolysocardiolipin (1-16:1, 2-16:1, 4-16:1) + phosphatidylcholine (1-18:1, 2-16:1) -> cardiolipin (1-16:1, 2-16:1, 3-16:1, 4-16:1) + 1-acylglycerophosphocholine (18:1) in the mitochondrial membrane. MLCL (1-16:1, 2-16:1, 4-16:1):PC (1-18:1, 2-16:1) acyltransferase, mitochondrial membrane, encoded by TAZ1.
- cardiolipin (1-16:1, 2-16:1, 3-16:1, 4-16:1) + 1-acylglycerophosphocholine (18:1) -> monolysocardiolipin (1-16:1, 2-16:1, 4-16:1) + phosphatidylcholine (1-18:1, 2-16:1) in the mitochondrial membrane. MLCL (1-16:1, 2-16:1, 4-16:1):PC (1-18:1, 2-16:1) acyltransferase, mitochondrial membrane, encoded by TAZ1.
- monolysocardiolipin (1-16:1, 2-16:1, 4-16:1) + phosphatidylcholine (1-16:0, 2-18:1) -> cardiolipin (1-16:1, 2-16:1, 3-18:1, 4-16:1) + 1-acylglycerophosphocholine (16:0) in the mitochondrial membrane. MLCL (1-16:1, 2-16:1, 4-16:1):PC (1-16:0, 2-18:1) acyltransferase, mitochondrial membrane, encoded by TAZ1.
- cardiolipin (1-16:1, 2-16:1, 3-18:1, 4-16:1) + 1-acylglycerophosphocholine (16:0) -> monolysocardiolipin (1-16:1, 2-16:1, 4-16:1) + phosphatidylcholine (1-16:0, 2-18:1) in the mitochondrial membrane. MLCL (1-16:1, 2-16:1, 4-16:1):PC (1-16:0, 2-18:1) acyltransferase, mitochondrial membrane, encoded by TAZ1.
- monolysocardiolipin (1-16:1, 2-16:1, 4-16:1) + phosphatidylcholine (1-16:1, 2-18:1) -> cardiolipin (1-16:1, 2-16:1, 3-18:1, 4-16:1) + 1-acylglycerophosphocholine (16:1) in the mitochondrial membrane. MLCL (1-16:1, 2-16:1, 4-16:1):PC (1-16:1, 2-18:1) acyltransferase, mitochondrial membrane, encoded by TAZ1.
- cardiolipin (1-16:1, 2-16:1, 3-18:1, 4-16:1) + 1-acylglycerophosphocholine (16:1) -> monolysocardiolipin (1-16:1, 2-16:1, 4-16:1) + phosphatidylcholine (1-16:1, 2-18:1) in the mitochondrial membrane. MLCL (1-16:1, 2-16:1, 4-16:1):PC (1-16:1, 2-18:1) acyltransferase, mitochondrial membrane, encoded by TAZ1.
- monolysocardiolipin (1-16:1, 2-16:1, 4-16:1) + phosphatidylcholine (1-18:0, 2-18:1) -> cardiolipin (1-16:1, 2-16:1, 3-18:1, 4-16:1) + 1-acylglycerophosphocholine (18:0) in the mitochondrial membrane. MLCL (1-16:1, 2-16:1, 4-16:1):PC (1-18:0, 2-18:1) acyltransferase, mitochondrial membrane, encoded by TAZ1.
- cardiolipin (1-16:1, 2-16:1, 3-18:1, 4-16:1) + 1-acylglycerophosphocholine (18:0) -> monolysocardiolipin (1-16:1, 2-16:1, 4-16:1) + phosphatidylcholine (1-18:0, 2-18:1) in the mitochondrial membrane. MLCL (1-16:1, 2-16:1, 4-16:1):PC (1-18:0, 2-18:1) acyltransferase, mitochondrial membrane, encoded by TAZ1.
- monolysocardiolipin (1-16:1, 2-16:1, 4-16:1) + phosphatidylcholine (1-18:1, 2-18:1) -> cardiolipin (1-16:1, 2-16:1, 3-18:1, 4-16:1) + 1-acylglycerophosphocholine (18:1) in the mitochondrial membrane. MLCL (1-16:1, 2-16:1, 4-16:1):PC (1-18:1, 2-18:1) acyltransferase, mitochondrial membrane, encoded by TAZ1.
- cardiolipin (1-16:1, 2-16:1, 3-18:1, 4-16:1) + 1-acylglycerophosphocholine (18:1) -> monolysocardiolipin (1-16:1, 2-16:1, 4-16:1) + phosphatidylcholine (1-18:1, 2-18:1) in the mitochondrial membrane. MLCL (1-16:1, 2-16:1, 4-16:1):PC (1-18:1, 2-18:1) acyltransferase, mitochondrial membrane, encoded by TAZ1.
- monolysocardiolipin (2-16:1, 3-16:0, 4-18:1) + phosphatidylcholine (1-18:1, 2-18:1) -> cardiolipin (1-18:1, 2-16:1, 3-16:0, 4-18:1) + 1-acylglycerophosphocholine (18:1) in the mitochondrial membrane. MLCL (2-16:1, 3-16:0, 4-18:1):PC (1-18:1, 2-18:1) acyltransferase, mitochondrial membrane, encoded by TAZ1.
- H2O + cardiolipin (1-18:1, 2-16:1, 3-16:0, 4-18:1) -> H+ + palmitate + monolysocardiolipin (1-18:1, 2-16:1, 4-18:1) in the mitochondrial membrane. CL (1-18:1, 2-16:1, 3-16:0, 4-18:1) phospholipase (3-position), mitochondrial membrane, encoded by CLD1.
- monolysocardiolipin (1-18:1, 2-16:1, 4-18:1) + phosphatidylcholine (1-16:0, 2-16:1) -> cardiolipin (1-18:1, 2-16:1, 3-16:1, 4-18:1) + 1-acylglycerophosphocholine (16:0) in the mitochondrial membrane. MLCL (1-18:1, 2-16:1, 4-18:1):PC (1-16:0, 2-16:1) acyltransferase, mitochondrial membrane, encoded by TAZ1.
- cardiolipin (1-18:1, 2-16:1, 3-16:1, 4-18:1) + 1-acylglycerophosphocholine (16:0) -> monolysocardiolipin (1-18:1, 2-16:1, 4-18:1) + phosphatidylcholine (1-16:0, 2-16:1) in the mitochondrial membrane. MLCL (1-18:1, 2-16:1, 4-18:1):PC (1-16:0, 2-16:1) acyltransferase, mitochondrial membrane, encoded by TAZ1.
- monolysocardiolipin (1-18:1, 2-16:1, 4-18:1) + phosphatidylcholine (1-16:1, 2-16:1) -> cardiolipin (1-18:1, 2-16:1, 3-16:1, 4-18:1) + 1-acylglycerophosphocholine (16:1) in the mitochondrial membrane. MLCL (1-18:1, 2-16:1, 4-18:1):PC (1-16:1, 2-16:1) acyltransferase, mitochondrial membrane, encoded by TAZ1.
- cardiolipin (1-18:1, 2-16:1, 3-16:1, 4-18:1) + 1-acylglycerophosphocholine (16:1) -> monolysocardiolipin (1-18:1, 2-16:1, 4-18:1) + phosphatidylcholine (1-16:1, 2-16:1) in the mitochondrial membrane. MLCL (1-18:1, 2-16:1, 4-18:1):PC (1-16:1, 2-16:1) acyltransferase, mitochondrial membrane, encoded by TAZ1.
- monolysocardiolipin (1-18:1, 2-16:1, 4-18:1) + phosphatidylcholine (1-18:0, 2-16:1) -> cardiolipin (1-18:1, 2-16:1, 3-16:1, 4-18:1) + 1-acylglycerophosphocholine (18:0) in the mitochondrial membrane. MLCL (1-18:1, 2-16:1, 4-18:1):PC (1-18:0, 2-16:1) acyltransferase, mitochondrial membrane, encoded by TAZ1.
- cardiolipin (1-18:1, 2-16:1, 3-16:1, 4-18:1) + 1-acylglycerophosphocholine (18:0) -> monolysocardiolipin (1-18:1, 2-16:1, 4-18:1) + phosphatidylcholine (1-18:0, 2-16:1) in the mitochondrial membrane. MLCL (1-18:1, 2-16:1, 4-18:1):PC (1-18:0, 2-16:1) acyltransferase, mitochondrial membrane, encoded by TAZ1.
- monolysocardiolipin (1-18:1, 2-16:1, 4-18:1) + phosphatidylcholine (1-18:1, 2-16:1) -> cardiolipin (1-18:1, 2-16:1, 3-16:1, 4-18:1) + 1-acylglycerophosphocholine (18:1) in the mitochondrial membrane. MLCL (1-18:1, 2-16:1, 4-18:1):PC (1-18:1, 2-16:1) acyltransferase, mitochondrial membrane, encoded by TAZ1.
- cardiolipin (1-18:1, 2-16:1, 3-16:1, 4-18:1) + 1-acylglycerophosphocholine (18:1) -> monolysocardiolipin (1-18:1, 2-16:1, 4-18:1) + phosphatidylcholine (1-18:1, 2-16:1) in the mitochondrial membrane. MLCL (1-18:1, 2-16:1, 4-18:1):PC (1-18:1, 2-16:1) acyltransferase, mitochondrial membrane, encoded by TAZ1.
- monolysocardiolipin (1-18:1, 2-16:1, 4-18:1) + phosphatidylcholine (1-16:0, 2-18:1) -> 1-acylglycerophosphocholine (16:0) + cardiolipin (1-18:1, 2-16:1, 3-18:1, 4-18:1) in the mitochondrial membrane. MLCL (1-18:1, 2-16:1, 4-18:1):PC (1-16:0, 2-18:1) acyltransferase, mitochondrial membrane, encoded by TAZ1.
- cardiolipin (1-16:1, 2-16:1, 3-16:0, 4-16:1) + 1-acylglycerophosphocholine (16:0) -> monolysocardiolipin (2-16:1, 3-16:0, 4-16:1) + phosphatidylcholine (1-16:0, 2-16:1) in the mitochondrial membrane. MLCL (2-16:1, 3-16:0, 4-16:1):PC (1-16:0, 2-16:1) acyltransferase, mitochondrial membrane, encoded by TAZ1.
- monolysocardiolipin (2-16:1, 3-16:0, 4-16:1) + phosphatidylcholine (1-16:0, 2-16:1) -> cardiolipin (1-16:1, 2-16:1, 3-16:0, 4-16:1) + 1-acylglycerophosphocholine (16:0) in the mitochondrial membrane. MLCL (2-16:1, 3-16:0, 4-16:1):PC (1-16:0, 2-16:1) acyltransferase, mitochondrial membrane, encoded by TAZ1.
- H2O + cardiolipin (1-16:1, 2-16:1, 3-16:0, 4-16:1) -> H+ + palmitate + monolysocardiolipin (1-16:1, 2-16:1, 4-16:1) in the mitochondrial membrane. CL (1-16:1, 2-16:1, 3-16:0, 4-16:1) phospholipase (3-position), mitochondrial membrane, encoded by CLD1.
- cardiolipin (1-16:1, 2-16:1, 3-16:0, 4-16:1) + 1-acylglycerophosphocholine (16:1) -> monolysocardiolipin (2-16:1, 3-16:0, 4-16:1) + phosphatidylcholine (1-16:1, 2-16:1) in the mitochondrial membrane. MLCL (2-16:1, 3-16:0, 4-16:1):PC (1-16:1, 2-16:1) acyltransferase, mitochondrial membrane, encoded by TAZ1.
- monolysocardiolipin (2-16:1, 3-16:0, 4-16:1) + phosphatidylcholine (1-16:1, 2-16:1) -> cardiolipin (1-16:1, 2-16:1, 3-16:0, 4-16:1) + 1-acylglycerophosphocholine (16:1) in the mitochondrial membrane. MLCL (2-16:1, 3-16:0, 4-16:1):PC (1-16:1, 2-16:1) acyltransferase, mitochondrial membrane, encoded by TAZ1.
- cardiolipin (1-16:1, 2-16:1, 3-16:0, 4-16:1) + 1-acylglycerophosphocholine (18:0) -> monolysocardiolipin (2-16:1, 3-16:0, 4-16:1) + phosphatidylcholine (1-18:0, 2-16:1) in the mitochondrial membrane. MLCL (2-16:1, 3-16:0, 4-16:1):PC (1-18:0, 2-16:1) acyltransferase, mitochondrial membrane, encoded by TAZ1.
- monolysocardiolipin (2-16:1, 3-16:0, 4-16:1) + phosphatidylcholine (1-18:0, 2-16:1) -> cardiolipin (1-16:1, 2-16:1, 3-16:0, 4-16:1) + 1-acylglycerophosphocholine (18:0) in the mitochondrial membrane. MLCL (2-16:1, 3-16:0, 4-16:1):PC (1-18:0, 2-16:1) acyltransferase, mitochondrial membrane, encoded by TAZ1.
- cardiolipin (1-16:1, 2-16:1, 3-16:0, 4-16:1) + 1-acylglycerophosphocholine (18:1) -> monolysocardiolipin (2-16:1, 3-16:0, 4-16:1) + phosphatidylcholine (1-18:1, 2-16:1) in the mitochondrial membrane. MLCL (2-16:1, 3-16:0, 4-16:1):PC (1-18:1, 2-16:1) acyltransferase, mitochondrial membrane, encoded by TAZ1.
- monolysocardiolipin (2-16:1, 3-16:0, 4-16:1) + phosphatidylcholine (1-18:1, 2-16:1) -> cardiolipin (1-16:1, 2-16:1, 3-16:0, 4-16:1) + 1-acylglycerophosphocholine (18:1) in the mitochondrial membrane. MLCL (2-16:1, 3-16:0, 4-16:1):PC (1-18:1, 2-16:1) acyltransferase, mitochondrial membrane, encoded by TAZ1.
- cardiolipin (1-18:1, 2-16:1, 3-16:0, 4-16:1) + 1-acylglycerophosphocholine (18:1) -> monolysocardiolipin (2-16:1, 3-16:0, 4-16:1) + phosphatidylcholine (1-18:1, 2-18:1) in the mitochondrial membrane. MLCL (2-16:1, 3-16:0, 4-16:1):PC (1-18:1, 2-18:1) acyltransferase, mitochondrial membrane, encoded by TAZ1.
- monolysocardiolipin (2-16:1, 3-16:0, 4-16:1) + phosphatidylcholine (1-16:0, 2-18:1) -> cardiolipin (1-18:1, 2-16:1, 3-16:0, 4-16:1) + 1-acylglycerophosphocholine (16:0) in the mitochondrial membrane. MLCL (2-16:1, 3-16:0, 4-16:1):PC (1-16:0, 2-18:1) acyltransferase, mitochondrial membrane, encoded by TAZ1.
- cardiolipin (1-18:1, 2-16:1, 3-16:0, 4-16:1) + 1-acylglycerophosphocholine (16:0) -> monolysocardiolipin (2-16:1, 3-16:0, 4-16:1) + phosphatidylcholine (1-16:0, 2-18:1) in the mitochondrial membrane. MLCL (2-16:1, 3-16:0, 4-16:1):PC (1-16:0, 2-18:1) acyltransferase, mitochondrial membrane, encoded by TAZ1.
- monolysocardiolipin (2-16:1, 3-16:0, 4-16:1) + phosphatidylcholine (1-16:1, 2-18:1) -> cardiolipin (1-18:1, 2-16:1, 3-16:0, 4-16:1) + 1-acylglycerophosphocholine (16:1) in the mitochondrial membrane. MLCL (2-16:1, 3-16:0, 4-16:1):PC (1-16:1, 2-18:1) acyltransferase, mitochondrial membrane, encoded by TAZ1.
- cardiolipin (1-18:1, 2-16:1, 3-16:0, 4-16:1) + 1-acylglycerophosphocholine (16:1) -> monolysocardiolipin (2-16:1, 3-16:0, 4-16:1) + phosphatidylcholine (1-16:1, 2-18:1) in the mitochondrial membrane. MLCL (2-16:1, 3-16:0, 4-16:1):PC (1-16:1, 2-18:1) acyltransferase, mitochondrial membrane, encoded by TAZ1.
- monolysocardiolipin (2-16:1, 3-16:0, 4-16:1) + phosphatidylcholine (1-18:0, 2-18:1) -> cardiolipin (1-18:1, 2-16:1, 3-16:0, 4-16:1) + 1-acylglycerophosphocholine (18:0) in the mitochondrial membrane. MLCL (2-16:1, 3-16:0, 4-16:1):PC (1-18:0, 2-18:1) acyltransferase, mitochondrial membrane, encoded by TAZ1.
- cardiolipin (1-18:1, 2-16:1, 3-16:0, 4-16:1) + 1-acylglycerophosphocholine (18:0) -> monolysocardiolipin (2-16:1, 3-16:0, 4-16:1) + phosphatidylcholine (1-18:0, 2-18:1) in the mitochondrial membrane. MLCL (2-16:1, 3-16:0, 4-16:1):PC (1-18:0, 2-18:1) acyltransferase, mitochondrial membrane, encoded by TAZ1.